Akkermansia (TobyL98/RP2_gutFBA): Tryptophan metabolism
Organism: Akkermansia muciniphila ATCC BAA-835
9 reactions and 8 genes.

reaction | equation | compartment | EC | gene rule | PMID
anthranilate synthase | chorismate + L-glutamine → H+ + L-glutamate(1-) + pyruvate + anthranilate | cytosol | 4.1.3.27 | 349741.23.peg.1813 and 349741.23.peg.1814 | -
anthranilate phosphoribosyltransferase | anthranilate + 5-Phospho-alpha-D-ribose 1-diphosphate → Diphosphate + N-(5-Phospho-D-ribosyl)anthranilate | cytosol | 2.4.2.18 | 349741.23.peg.1814 | -
phosphoribosylanthranilate isomerase | N-(5-Phospho-D-ribosyl)anthranilate ⇌ 1-(2-Carboxyphenylamino)-1-deoxy-D-ribulose 5-phosphate | cytosol | 5.3.1.24 | 349741.23.peg.1816 | -
indole-3-glycerol-phosphate synthase | H+ + 1-(2-Carboxyphenylamino)-1-deoxy-D-ribulose 5-phosphate → H2O + CO2 + C-(3-Indolyl)-glycerol 3-phosphate | cytosol | 4.1.1.48 | 349741.23.peg.1815 or 349741.23.peg.640 | -
tryptophan synthase (indoleglycerol phosphate) | L-serine + C-(3-Indolyl)-glycerol 3-phosphate → H2O + Glyceraldehyde 3-phosphate + L-tryptophan | cytosol | 4.2.1.20 | 349741.23.peg.1817 and 349741.23.peg.1818 | -
(1S,2R)-1-C-(indol-3-yl)glycerol 3-phosphate | C-(3-Indolyl)-glycerol 3-phosphate ⇌ Glyceraldehyde 3-phosphate + Indole | cytosol | - | 349741.23.peg.1817 and 349741.23.peg.1818 | -
Tryptophanase (L-tryptophan) | H2O + L-tryptophan ⇌ pyruvate + Ammonium + Indole | cytosol | 4.1.99.1 | 349741.23.peg.2367 | -
Tryptophan synthase (indole), reversible | L-serine + Indole ⇌ H2O + L-tryptophan | cytosol | - | 349741.23.peg.1817 and 349741.23.peg.1818 | -
anthranilate synthase 2 | chorismate + Ammonium → H+ + H2O + pyruvate + anthranilate | cytosol | 4.1.3.27 | 349741.23.peg.1813 and 349741.23.peg.1814 | -

Genes: 349741.23.peg.1814, 349741.23.peg.1813, 349741.23.peg.1815, 349741.23.peg.640, 349741.23.peg.1816, 349741.23.peg.2367, 349741.23.peg.1817, 349741.23.peg.1818